GCA_001729785.1 (dienerlab/2026_strain_course): gamma-resorcylate degradation I
Organism: an organism or community that the file does not name
3 reactions and 11 genes.

- H+ + NADH + Maleylacetate -> NAD + 3-Oxoadipate in the cytosol. 3-oxoadipate:NAD+ oxidoreductase (EC 1.3.1.32), encoded by CP017183_1_1105 or CP017183_1_2023 or CP017183_1_2067 or CP017183_1_2127 or CP017183_1_2278 or CP017183_1_3573 or CP017183_1_3857 or CP017183_1_4143 or CP017183_1_558 or CP017183_1_567 or CP017183_1_582.
- H+ + NADPH + Maleylacetate -> NADP + 3-Oxoadipate in the cytosol. 3-oxoadipate:NADP+ oxidoreductase (EC 1.3.1.32), encoded by CP017183_1_1105 or CP017183_1_2023 or CP017183_1_2067 or CP017183_1_2127 or CP017183_1_2278 or CP017183_1_3573 or CP017183_1_3857 or CP017183_1_4143 or CP017183_1_558 or CP017183_1_567 or CP017183_1_582.
- H+ + NADH + 5-Methylmaleylacetate -> NAD + 2-Methyl-3-oxoadipate in the cytosol. maleylacetate reductase (EC 1.3.1.32), encoded by CP017183_1_1105 or CP017183_1_2023 or CP017183_1_2067 or CP017183_1_2127 or CP017183_1_2278 or CP017183_1_3573 or CP017183_1_3857 or CP017183_1_4143 or CP017183_1_558 or CP017183_1_567 or CP017183_1_582.

Genes: CP017183_1_1105, CP017183_1_2023, CP017183_1_2067, CP017183_1_2127, CP017183_1_2278, CP017183_1_3573, CP017183_1_3857, CP017183_1_4143, CP017183_1_558, CP017183_1_567, CP017183_1_582